Organism: Mus musculus
Category: Metabolic

Description
A triglyceride (TG, triacylglycerol, TAG, or triacylglyceride) is an ester derived from glycerol and three fatty acids. Triglycerides are the main constituents of body fat in humans and other animals, as well as vegetable fat. They are also present in the blood to enable the bidirectional transference of adipose fat and blood glucose from the liver, and are a major component of human skin oils (Wikipedia). De novo biosynthesis of triglycerides is also known as the phosphatidic acid pathway, and it is mainly associated with the liver and adipose tissue. All membrane-localized enzymes are coloured dark green in the image. First, dihydroxyacetone phosphate (or glycerone phosphate) from glycolysis is used by the cytosolic enzyme glycerol-3-phosphate dehydrogenase [NAD(+)] to synthesize sn-glycerol 3-phosphate. Second, the mitochondrial outer membrane enzyme glycerol-3-phosphate acyltransferase esterifies an acyl-group to the sn-1 position of sn-glycerol 3-phosphate to form 1-acyl-sn-glycerol 3-phosphate (lysophosphatidic acid or LPA). The next three steps are localized to the endoplasmic reticulum membrane. The enzyme 1-acyl-sn-glycerol-3-phosphate acyltransferase converts LPA into phosphatidic acid (1,2-diacyl-sn-glycerol 3-phosphate) by esterifying an acyl-group to the sn-2 position of the glycerol backbone. Next, magnesium-dependent phosphatidate phosphatase catalyzes the conversion of phosphatidic acid into diacylglycerol. Last, the enzyme diacylglycerol O-acyltransferase synthesizes triacylglycerol from diacylglycerol and a fatty acyl-CoA.

Proteins
Diacylglycerol O-acyltransferase 1 (Dgat1, Q9Z2A7); Glycerol-3-phosphate acyltransferase 1, mitochondrial (Gpam, Q61586); Phosphatidate phosphatase LPIN1 (Lpin1, Q91ZP3); 1-acyl-sn-glycerol-3-phosphate acyltransferase beta (Agpat2, Q8K3K7); Glycerol-3-phosphate dehydrogenase [NAD(+)], cytoplasmic (Gpd1, P13707)

Metabolites
Clupanodonoyl-CoA; Coenzyme A; DG(22:5(7Z,10Z,13Z,16Z,19Z)/22:5(7Z,10Z,13Z,16Z,19Z)/0:0); Dihydroxyacetone phosphate; Glycerol 3-phosphate; Hydrogen Ion; LPA(22:5(7Z,10Z,13Z,16Z,19Z)/0:0); NAD; NADH; Nervonoyl-CoA; PA(22:5(7Z,10Z,13Z,16Z,19Z)/22:5(7Z,10Z,13Z,16Z,19Z)); Phosphate; TG(22:5(7Z,10Z,13Z,16Z,19Z)/22:5(7Z,10Z,13Z,16Z,19Z)/24:1(15Z)); Water

Reactions and transport
1. NADH + Dihydroxyacetone phosphate + Hydrogen Ion => NAD + Glycerol 3-phosphate; catalyst: Glycerol-3-phosphate dehydrogenase [NAD(+)], cytoplasmic (Gpd1)
2. Clupanodonoyl-CoA + Glycerol 3-phosphate => Coenzyme A + LPA(22:5(7Z,10Z,13Z,16Z,19Z)/0:0); catalyst: Glycerol-3-phosphate acyltransferase 1, mitochondrial (Gpam)
3. Transport: LPA(22:5(7Z,10Z,13Z,16Z,19Z)/0:0) [Mitochondrial Outer Membrane] => LPA(22:5(7Z,10Z,13Z,16Z,19Z)/0:0) [Endoplasmic Reticulum Membrane]
4. Clupanodonoyl-CoA + LPA(22:5(7Z,10Z,13Z,16Z,19Z)/0:0) => Coenzyme A + PA(22:5(7Z,10Z,13Z,16Z,19Z)/22:5(7Z,10Z,13Z,16Z,19Z)); catalyst: 1-acyl-sn-glycerol-3-phosphate acyltransferase beta (Agpat2)
5. Water + PA(22:5(7Z,10Z,13Z,16Z,19Z)/22:5(7Z,10Z,13Z,16Z,19Z)) => DG(22:5(7Z,10Z,13Z,16Z,19Z)/22:5(7Z,10Z,13Z,16Z,19Z)/0:0) + Phosphate; catalyst: Phosphatidate phosphatase LPIN1 (Lpin1)
6. Nervonoyl-CoA + DG(22:5(7Z,10Z,13Z,16Z,19Z)/22:5(7Z,10Z,13Z,16Z,19Z)/0:0) => Coenzyme A + TG(22:5(7Z,10Z,13Z,16Z,19Z)/22:5(7Z,10Z,13Z,16Z,19Z)/24:1(15Z)); catalyst: Diacylglycerol O-acyltransferase 1 (Dgat1)

Linked pathways
Glycolysis via Dihydroxyacetone phosphate

Pathway: De Novo Triacylglycerol Biosynthesis TG(22:5(7Z,10Z,13Z,16Z,19Z)/22:5(7Z,10Z,13Z,16Z,19Z)/24:1(15Z)) (SMP0068387, PW069397)